A KEGG organism pathway
Organism: Cobetia sp. cqz5-12 (Prokaryotes > Bacteria > other Gammaproteobacteria > Cobetia)
Genes are placed on KEGG's reference pathway by orthology. The organism may not use every step.
Only part of this genome's gene assignments is listed here.

[Genes]
F8A90_06375: aspartate\/glutamate racemase family protein [K01779; EC 5.1.1.13]
F8A90_07845: aspartate\/glutamate racemase family protein [K01779; EC 5.1.1.13]
F8A90_09985: aspartate\/glutamate racemase family protein [K01779; EC 5.1.1.13]

The pathway described above: Nonribosomal peptide structures - Cobetia sp. cqz5-12
KEGG pathway cobc01054
Class: Metabolism > Metabolism of terpenoids and polyketides
